Pathway: Pentose phosphate pathway - Serratia sp. FS14
KEGG pathway serf00030
Organism: Serratia sp. FS14 (Prokaryotes > Bacteria > Enterobacteria > Serratia)
The steps and any description are KEGG's general ones. This genome's genes are matched to them by orthology.
Class: Metabolism > Carbohydrate metabolism

The pentose phosphate pathway is a process of glucose turnover that produces NADPH as reducing equivalents and pentoses as essential parts of nucleotides. There are two different phases in the pathway. One is irreversible oxidative phase in which glucose-6P is converted to ribulose-5P by oxidative decarboxylation, and NADPH is generated. The other is reversible non-oxidative phase in which phosphorylated sugars are interconverted to generate xylulose-5P, ribulose-5P, and ribose-5P. Phosphoribosyl pyrophosphate (PRPP) formed from ribose-5P is an activated compound used in the biosynthesis of histidine and purine/pyrimidine nucleotides. This pathway map also shows the Entner-Doudoroff pathway where 6-P-gluconate is dehydrated and then cleaved into pyruvate and glyceraldehyde-3P.

Pentose phosphate pathway (Pentose phosphate cycle) (module M00004, complete in this genome)
Step 1: beta-D-Glucose 6-phosphate => D-Glucono-1,5-lactone 6-phosphate. beta-D-Glucose 6-phosphate + NADP+ <=> D-Glucono-1,5-lactone 6-phosphate + NADPH + H+ (R02736, EC 1.1.1.363, 1.1.1.49). Catalysed by glucose-6-phosphate 1-dehydrogenase: L085_14915. Alternatively: beta-D-Glucose 6-phosphate + NAD+ <=> D-Glucono-1,5-lactone 6-phosphate + NADH + H+ (R10907, EC 1.1.1.363). Catalysed by glucose-6-phosphate 1-dehydrogenase: L085_14915.
Step 2: D-Glucono-1,5-lactone 6-phosphate => 6-Phospho-D-gluconate. D-Glucono-1,5-lactone 6-phosphate + H2O <=> 6-Phospho-D-gluconate (R02035, EC 3.1.1.31). Catalysed by 6-phosphogluconolactonase: L085_06535, L085_11180, L085_22070.
Step 3: 6-Phospho-D-gluconate => D-Ribulose 5-phosphate. 6-Phospho-D-gluconate + NADP+ <=> D-Ribulose 5-phosphate + CO2 + NADPH + H+ (R01528, EC 1.1.1.44). Catalysed by 6-phosphogluconate dehydrogenase: L085_20525. Alternatively: 6-Phospho-D-gluconate + NAD+ <=> D-Ribulose 5-phosphate + CO2 + NADH + H+ (R10221, EC 1.1.1.343). Catalysed by 6-phosphogluconate dehydrogenase: L085_20525.
Step 4: D-Ribulose 5-phosphate <=> D-Xylulose 5-phosphate (R01529, EC 5.1.3.1). Catalysed by ribulose-phosphate 3-epimerase: L085_03040.
Step 5: From the product of step 3: D-Ribulose 5-phosphate <=> D-Ribose 5-phosphate. D-Ribose 5-phosphate <=> D-Ribulose 5-phosphate (R01056, EC 5.3.1.6). Catalysed by ribose 5-phosphate isomerase A: L085_08320; ribose 5-phosphate isomerase B: L085_10685.
Step 6: D-Ribose 5-phosphate + D-Xylulose 5-phosphate <=> Sedoheptulose 7-phosphate + D-Glyceraldehyde 3-phosphate. Sedoheptulose 7-phosphate + D-Glyceraldehyde 3-phosphate <=> D-Ribose 5-phosphate + D-Xylulose 5-phosphate (R01641, EC 2.2.1.1). Catalysed by transketolase: L085_08185, L085_10670, L085_11540, L085_11545.
Step 7: Sedoheptulose 7-phosphate + D-Glyceraldehyde 3-phosphate <=> D-Erythrose 4-phosphate + D-Fructose 6-phosphate (R08575, EC 2.2.1.2). Catalysed by transaldolase: L085_00860.
Step 8: D-Erythrose 4-phosphate + D-Xylulose 5-phosphate <=> D-Fructose 6-phosphate + D-Glyceraldehyde 3-phosphate. D-Fructose 6-phosphate + D-Glyceraldehyde 3-phosphate <=> D-Erythrose 4-phosphate + D-Xylulose 5-phosphate (R01067, EC 2.2.1.1). Catalysed by transketolase: L085_08185, L085_10670, L085_11540, L085_11545.
Step 9: D-Fructose 6-phosphate <=> alpha-D-Glucose 6-phosphate. alpha-D-Glucose 6-phosphate <=> D-Fructose 6-phosphate (R13199, EC 5.3.1.9). Catalysed by glucose-6-phosphate isomerase: pgi (L085_05995).
Step 10: alpha-D-Glucose 6-phosphate <=> beta-D-Glucose 6-phosphate (R02739, EC 5.3.1.9). Catalysed by glucose-6-phosphate isomerase: pgi.

Entner-Doudoroff pathway, glucose-6P => glyceraldehyde-3P + pyruvate (module M00008, complete in this genome)
Step 1: beta-D-Glucose 6-phosphate => D-Glucono-1,5-lactone 6-phosphate. Reaction R02736 (L085_14915), as in step 1 of module M00004.
Step 2: D-Glucono-1,5-lactone 6-phosphate => 6-Phospho-D-gluconate. Reaction R02035 (L085_06535, L085_11180, L085_22070), as in step 2 of module M00004.
Step 3: 6-Phospho-D-gluconate => 2-Dehydro-3-deoxy-6-phospho-D-gluconate. 6-Phospho-D-gluconate <=> 2-Dehydro-3-deoxy-6-phospho-D-gluconate + H2O (R02036, EC 4.2.1.12). Catalysed by phosphogluconate dehydratase: L085_05910.
Step 4: 2-Dehydro-3-deoxy-6-phospho-D-gluconate <=> D-Glyceraldehyde 3-phosphate + Pyruvate (R05605, EC 4.1.2.14). Catalysed by 2-dehydro-3-deoxyphosphogluconate aldolase / (4S)-4-hydroxy-2-oxoglutarate aldolase: L085_05905, L085_14920.

Formaldehyde assimilation, ribulose monophosphate pathway (module M00345, partly present)
Step 1: D-Ribulose 5-phosphate + Formaldehyde <=> D-arabino-Hex-3-ulose 6-phosphate. Reaction R05338. No gene is listed for this step.
Step 2: D-arabino-Hex-3-ulose 6-phosphate <=> D-Fructose 6-phosphate. Reaction R05339. No gene is listed for this step.
Step 3: D-Fructose 6-phosphate => D-Fructose 1,6-bisphosphate. ATP + D-Fructose 6-phosphate <=> ADP + D-Fructose 1,6-bisphosphate (R00756, EC 2.7.1.11). Catalysed by 6-phosphofructokinase 1: L085_03970.
Step 4: D-Fructose 1,6-bisphosphate <=> D-Glyceraldehyde 3-phosphate. D-Fructose 1,6-bisphosphate <=> Glycerone phosphate + D-Glyceraldehyde 3-phosphate (R01068, EC 4.1.2.13). Catalysed by fructose-bisphosphate aldolase, class II: L085_08265; fructose-bisphosphate aldolase, class I: L085_10235.

Further reactions
* D-Ribose 5-phosphate <=> 5-Phospho-alpha-D-ribose 1-diphosphate. ATP + D-Ribose 5-phosphate <=> AMP + 5-Phospho-alpha-D-ribose 1-diphosphate (R01049, EC 2.7.6.1). Catalysed by ribose-phosphate pyrophosphokinase: L085_18720.
* 2-Dehydro-3-deoxy-D-gluconate => 2-Dehydro-3-deoxy-6-phospho-D-gluconate. ATP + 2-Dehydro-3-deoxy-D-gluconate <=> ADP + 2-Dehydro-3-deoxy-6-phospho-D-gluconate (R01541, EC 2.7.1.45). Catalysed by 2-dehydro-3-deoxygluconokinase: L085_03685, L085_04690.
* D-Fructose 1,6-bisphosphate => D-Fructose 6-phosphate. D-Fructose 1,6-bisphosphate + H2O <=> D-Fructose 6-phosphate + Orthophosphate (R00762, EC 3.1.3.11). Catalysed by fructose-1,6-bisphosphatase II: glpX (L085_03925); fructose-1,6-bisphosphatase I: L085_02055.
* alpha-D-Glucose 6-phosphate <=> beta-D-Fructose 6-phosphate (R02740, EC 5.3.1.9). Catalysed by glucose-6-phosphate isomerase: pgi.
* D-Gluconic acid => 6-Phospho-D-gluconate. ATP + D-Gluconic acid <=> ADP + 6-Phospho-D-gluconate (R01737, EC 2.7.1.12). Catalysed by gluconokinase: gntK (L085_03270), gntK (L085_05920).
* D-Gluconic acid <=> 2-Keto-D-gluconic acid. D-Gluconic acid + NADP+ <=> 2-Keto-D-gluconic acid + NADPH + H+ (R01739, EC 1.1.1.215). Catalysed by glyoxylate/hydroxypyruvate/2-ketogluconate reductase: L085_04680.
* D-Gluconic acid => 2-Keto-D-gluconic acid. D-Gluconic acid + FAD <=> 2-Keto-D-gluconic acid + FADH2 (R01741, EC 1.1.99.3). Catalysed by gluconate 2-dehydrogenase alpha chain: L085_17945; gluconate 2-dehydrogenase gamma chain: L085_17950; gluconate 2-dehydrogenase (acceptor) , cytochrome c subunit: L085_17940.
* D-Ribose <=> D-Ribose 5-phosphate. ATP + D-Ribose <=> ADP + D-Ribose 5-phosphate (R01051, EC 2.7.1.15). Catalysed by ribokinase: L085_04360, L085_08450.
* alpha-D-Ribose 1-phosphate <=> D-Ribose 5-phosphate (R01057, EC 5.4.2.2, 5.4.2.7). Catalysed by phosphoglucomutase: L085_22415; phosphopentomutase: L085_00990.
* 2-Deoxy-D-ribose 1-phosphate <=> 2-Deoxy-D-ribose 5-phosphate (R02749, EC 5.4.2.7). Catalysed by phosphopentomutase: L085_00990.
* 2-Deoxy-D-ribose 5-phosphate <=> D-Glyceraldehyde 3-phosphate. 2-Deoxy-D-ribose 5-phosphate <=> D-Glyceraldehyde 3-phosphate + Acetaldehyde (R01066, EC 4.1.2.4). Catalysed by deoxyribose-phosphate aldolase: L085_01000, L085_20335.
* Deoxyribose <=> 2-Deoxy-D-ribose 5-phosphate. 2-Deoxy-D-ribose 5-phosphate + ADP <=> Deoxyribose + ATP (R02750, EC 2.7.1.15). Catalysed by ribokinase: L085_04360, L085_08450.
* D-Glucose => D-Glucono-1,5-lactone. D-Glucose + Ubiquinone <=> D-Glucono-1,5-lactone + Ubiquinol (R06620, EC 1.1.5.2). Catalysed by quinoprotein glucose dehydrogenase: L085_13040.
* D-Ribose 1,5-bisphosphate => 5-Phospho-alpha-D-ribose 1-diphosphate. D-Ribose 1,5-bisphosphate + ATP <=> 5-Phospho-alpha-D-ribose 1-diphosphate + ADP (R06836, EC 2.7.4.23). Catalysed by ribose 1,5-bisphosphokinase: L085_01790.

Compounds on the reference map, across all species
Pyruvate; D-Glucose; D-Fructose 6-phosphate; D-Ribose 5-phosphate; D-Glyceraldehyde 3-phosphate; 5-Phospho-alpha-D-ribose 1-diphosphate; D-Ribose; 3-Phospho-D-glycerate; D-Glucono-1,5-lactone; D-Ribulose 5-phosphate; 2-Dehydro-3-deoxy-D-gluconate; beta-D-Glucose; D-Xylulose 5-phosphate; D-Gluconic acid; D-Glycerate; D-Erythrose 4-phosphate; 6-Phospho-D-gluconate; D-Fructose 1,6-bisphosphate; D-Glyceraldehyde; alpha-D-Ribose 1-phosphate; 2-Phospho-D-glycerate; alpha-D-Glucose 6-phosphate; 2-Deoxy-D-ribose 1-phosphate; 2-Deoxy-D-ribose 5-phosphate; D-Ribose 1,5-bisphosphate; beta-D-Glucose 6-phosphate; D-Ribulose 1,5-bisphosphate; 6-Phospho-2-dehydro-D-gluconate; D-Glucono-1,5-lactone 6-phosphate; Deoxyribose; Sedoheptulose; 2-Amino-2-deoxy-D-gluconate; 2-Dehydro-3-deoxy-6-phospho-D-gluconate; Sedoheptulose 7-phosphate; D-arabino-Hex-3-ulose 6-phosphate; 2-Keto-D-gluconic acid; D-Glucosaminate-6-phosphate

Modules complete in this genome
* Glucuronate degradation, glucuronate => pyruvate + glyceraldehyde-3P (M00061)
* Pentose phosphate pathway (Pentose phosphate cycle) (M00004)
* PRPP biosynthesis, ribose-5P => PRPP (M00005)
* Pentose phosphate pathway, oxidative phase, glucose-6P => ribulose-5P (M00006)
* Pentose phosphate pathway, non-oxidative phase, fructose-6P => ribose-5P (M00007)
* Entner-Doudoroff pathway, glucose-6P => glyceraldehyde-3P + pyruvate (M00008)

Related pathways
* Glycolysis / Gluconeogenesis; Pentose and glucuronate interconversions; Galactose metabolism; Purine metabolism; Pyrimidine metabolism; Histidine metabolism; Glyoxylate and dicarboxylate metabolism; Vitamin B6 metabolism
